Alanine and Aspartate Metabolism in an organism or community that the file does not name
Subsystem of Empty model structure (qLSLab/integrate), a genome-scale metabolic model of an organism or community that the file does not name. It holds 6 reactions and 8 genes.
The model file names no subsystems; reactions are grouped by the subsystem or pathway that their identifiers have in BiGG, VMH, KEGG or MetaCyc, so a group may be only a fragment of its pathway.

1. mGOT, EC 2.6.1.1
   glutamatem + OAAm <-> AKGm + aspartatem  (mitochondrium)
   Genes: G_ENSG00000125166 [HGNC:4433]

2. cGOT, EC 2.6.1.1
   AKGc + aspartatec <-> glutamatec + OAAc  (cytosol)
   Genes: G_ENSG00000120053 [HGNC:4432]

3. GPT, EC 2.6.1.2
   glutamatec + pyruvatec <-> AKGc + alaninec  (cytosol)
   Genes: G_ENSG00000166123 [HGNC:18062] or G_ENSG00000167701 [HGNC:4552]

4. FH3, EC 4.3.1.1
   aspartatec -> fumaratec + NH3c  (cytosol)
   Genes: G_ENSG00000091483 [HGNC:3700]

5. ASNS, EC 6.3.5.4
   aspartatec + ATPc + glutaminec + H2Oc -> AMPc + asparaginec + glutamatec + Hc + Ppic  (cytosol)
   Genes: G_ENSG00000070669 [HGNC:753]

6. ASRGL1, EC 3.5.1.1, 3.5.1.38, 3.5.5.4
   asparaginec + H2Oc -> aspartatec + NH3c  (cytosol)
   Genes: G_ENSG00000162174 [HGNC:16448] or G_ENSG00000166183 [HGNC:20123]

Genes: G_ENSG00000120053, G_ENSG00000125166, G_ENSG00000091483, G_ENSG00000070669, G_ENSG00000162174, G_ENSG00000166183, G_ENSG00000166123, G_ENSG00000167701